One subsystem of model1 (xw685813-arch/ecixeh674), a genome-scale metabolic model of an organism or community that the file does not name: 10 reactions and 13 genes.
The model file names no subsystems; reactions are grouped by the subsystem or pathway that their identifiers have in BiGG, VMH, KEGG or MetaCyc, so a group may be only a fragment of its pathway.

1. Lactose galactohydrolase, EC 3.2.1.108, 3.2.1.23
   H2O + LACT <=> D-Glucose + Galactose  (cytosol)
   Genes: yuan-3zusi.CDS.2010 and yuan-3zusi.CDS.2009

2. Maltodextrin glucosidase (maltotetraose)
   H2O + Maltotetraose <=> D-Glucose + Amylotriose  (cytosol)
   Genes: yuan-3zusi.CDS.2020

3. Maltodextrin glucosidase (maltoheptaose)
   H2O + Maltoheptaose <=> D-Glucose + Maltohexaose  (cytosol)
   Genes: yuan-3zusi.CDS.2020

4. Amylomaltase (maltohexaose), EC 2.4.1.25
   Maltose + Maltohexaose <=> D-Glucose + Maltoheptaose  (cytosol)
   Genes: yuan-3zusi.CDS.3221

5. Maltodextrin phosphorylase (maltohexaose)
   Phosphate + Maltohexaose <=> Glucose-1-phosphate + Maltopentaose  (cytosol)
   Genes: yuan-3zusi.CDS.3222 and yuan-3zusi.CDS.536

6. Maltodextrin phosphorylase (maltopentaose)
   Phosphate + Maltopentaose <=> Glucose-1-phosphate + Maltotetraose  (cytosol)
   Genes: yuan-3zusi.CDS.3222 and yuan-3zusi.CDS.536

7. D-Mannitol-1-phosphate:NAD+ 5-oxidoreductase, EC 1.1.1.17
   NAD + D-mannitol-1-phosphate <=> NADH + H+ + D-fructose-6-phosphate  (cytosol)
   Genes: yuan-3zusi.CDS.3024

8. D-mannose-6-phosphate aldose-ketose-isomerase, EC 5.3.1.8
   D-mannose-6-phosphate <=> D-fructose-6-phosphate  (cytosol)
   Genes: yuan-3zusi.CDS.2295 and yuan-3zusi.CDS.1835 and yuan-3zusi.CDS.1910

9. ATP:D-fructose 6-phosphotransferase, EC 2.7.1.4, 2.7.1.1
   ATP + D-Fructose => ADP + H+ + D-fructose-6-phosphate  (cytosol)
   Genes: yuan-3zusi.CDS.528

10. Arbutin 6-phosphate glucohydrolase, EC 3.2.1.86
   H2O + Arbutin-6P <=> D-glucose-6-phosphate + Quinol  (cytosol)
   Genes: yuan-3zusi.CDS.1905 and yuan-3zusi.CDS.1907

Genes: yuan-3zusi.CDS.2010, yuan-3zusi.CDS.2009, yuan-3zusi.CDS.3222, yuan-3zusi.CDS.536, yuan-3zusi.CDS.3024, yuan-3zusi.CDS.528, yuan-3zusi.CDS.1905, yuan-3zusi.CDS.1907, yuan-3zusi.CDS.2020, yuan-3zusi.CDS.2295, yuan-3zusi.CDS.1835, yuan-3zusi.CDS.1910, yuan-3zusi.CDS.3221

Subsystem: Alternate Carbon Metabolism